Reactions with no subsystem in Saccharomyces cerevisiae S288C (part 22 of 121)
Subsystem of pcSecYeast_NG (edkerk/pcSecYeastSpecies), a genome-scale metabolic model of Saccharomyces cerevisiae S288C. It holds 21536 reactions and 874 genes.

4300. Vacuolar aminopeptidase 1 (EC 3.4.11.22) (Aminopeptidase yscI) (Leucine aminopeptidase IV) (LAPIV) (Lysosomal aminopeptidase III) (Polypeptidase) (Vacuolar aminopeptidase I)
   H2O + Ala-Leu => L-leucine + L-alanine  (vacuole)
   Genes: APE1

4301. R07420
   N-phosphocreatine => phosphate + creatinine  (cytoplasm)

4302. acid phosphatase / phosphotransferase
   H2O + O(4)-phospho-L-tyrosine => phosphate + L-tyrosine  (cytoplasm)

4303. cyclic phosphodiesterase
   H2O + 2',3'-cyclic UMP => H+ + uridine 2'-phosphate  (cytoplasm)

4304. alkaline phosphatase
   H2O + uridine 2'-phosphate => phosphate + uridine  (cytoplasm)

4305. 3-Sulfino-L-alanine 4-carboxy-lyase
   H2O + 3-sulfino-L-alanine => L-alanine + sulphite  (cytoplasm)

4306. adenosine 3'-phosphate phosphohydrolase
   H2O + 3'-AMP => phosphate + adenosine  (cytoplasm)

4307. alpha-glucosidase
   H2O + 6-O-alpha-D-glucopyranosyl-D-fructofuranose => D-glucose + D-fructose  (cytoplasm)

4308. D-Gluconate:NADP+ 5-oxidoreductase
   H+ + NADPH + 5-dehydro-D-gluconate => NADP(+) + D-gluconate  (cytoplasm)

4309. dipeptidase
   H2O + Ala-Asp => L-aspartate + L-alanine  (vacuole)

4310. cyclic phosphodiesterase
   H2O + 2',3'-cyclic CMP => H+ + cytidine 2'-phosphate  (cytoplasm)

4311. alkaline phosphatase
   H2O + cytidine 2'-phosphate => phosphate + cytidine  (cytoplasm)

4312. ATP:D-tagatose 6-phosphotransferase
   ATP + D-tagatose => H+ + ADP + D-tagatofuranose 6-phosphate  (cytoplasm)

4313. Maltodextrin glucosidase (maltotriose)
   H2O + alpha-maltotriose => D-glucose + maltose  (extracellular)

4314. Triphosphate phosphohydrolase
   H2O + triphosphate => phosphate + diphosphate  (cytoplasm)
   Genes: PPX1

4315. Triphosphate phosphohydrolase
   H2O + triphosphate => phosphate + diphosphate  (cytoplasm)
   Genes: PPN1

4316. L-alanyl-gamma-L-glutamate peptidase
   H2O + Ala-Glu => L-glutamate + L-alanine  (vacuole)

4317. L-cysteate bisulfite-lyase (deaminating)
   H2O + L-cysteate => pyruvate + ammonium + sulphite  (cytoplasm)

4318. cyclic phosphodiesterase
   H2O + 2',3'-cyclic GMP => H+ + guanosine 2'-monophosphate  (cytoplasm)

4319. alkaline phosphatase
   H2O + guanosine 2'-monophosphate => phosphate + guanosine  (cytoplasm)

4320. deoxynucleotide 3'-phosphatase
   H2O + thymidine 3'-monophosphate => phosphate + thymidine  (cytoplasm)

4321. cytosol nonspecific dipeptidase
   H2O + Ala-Gln => L-glutamine + L-alanine  (vacuole)

4322. Cytosol non-specific dipeptidase
   H2O + Ala-His => L-histidine + L-alanine  (vacuole)

4323. Cytosol non-specific dipeptidase
   H2O + Ala-Thr => L-alanine + L-threonine  (vacuole)

4324. Cytosol non-specific dipeptidase
   H2O + Gly-Asn => L-asparagine + L-glycine  (vacuole)

4325. Cytosol non-specific dipeptidase
   H2O + Gly-Gln => L-glutamine + L-glycine  (vacuole)

4326. glycerol-1-phosphate phosphohydrolase
   H2O + glycerol 1-phosphate => phosphate + glycerol  (cytoplasm)
   Genes: GPP1

4327. glycerol-1-phosphate phosphohydrolase
   H2O + glycerol 1-phosphate => phosphate + glycerol  (cytoplasm)
   Genes: GPP2

4328. nucleotide-specific phosphatase (thymidine 5'-monophosphate)
   H2O + thymidine 5'-monophosphate => phosphate + thymidine  (cytoplasm)

4329. cytosol nonspecific dipeptidase
   H2O + Gly-Glu => L-glutamate + L-glycine  (vacuole)

4330. arabinose reductase (D-arabinose)
   H+ + NADPH + D-arabinose => NADP(+) + D-arabinitol  (cytoplasm)

4331. D-arabinitol:NAT 4-oxidoreductase
   NAD + D-arabinitol => H+ + NADH + D-xylulose  (cytoplasm)

4332. Ketol-acid reductoisomerase, mitochondrial
   NADPH + 2-acetyllactic acid => H+ + NADP(+) + 3-hydroxy-3-methyl-2-oxobutanoate  (cytoplasm)

4333. a-galactosidase (stachyose)
   H2O + stachyose => D-galactose + raffinose  (cytoplasm)

4334. galactokinase
   ATP + D-galactose => H+ + ADP + alpha-D-galactose 1-phosphate  (cytoplasm)
   Genes: GAL1

4335. 2,3''-cyclic-nucleotide 3''-phosphodiesterase
   H2O + Arr_GT_p => H+ + Arr1p  (cytoplasm)

4336. 2,3''-cyclic-nucleotide 3''-phosphodiesterase
   H2O + Arr1p => diphosphate + ADP-ribose  (cytoplasm)

4337. ADP-ribose 1''-phosphate phosphatase (EC 3.1.3.84) (EC 3.2.2.-) ([Protein ADP-ribosylglutamate] hydrolase)
   phosphate + ADP-ribose => H2O + ADP-D-ribose 1''-phosphate  (cytoplasm)
   Genes: POA1

4338. ADP-ribose 1''-phosphate phosphatase (EC 3.1.3.84) (EC 3.2.2.-) ([Protein ADP-ribosylglutamate] hydrolase)
   H2O + ADP-D-ribose 1''-phosphate => phosphate + ADP-ribose  (cytoplasm)
   Genes: POA1

4339. ADP-ribose 1''-phosphate phosphatase (EC 3.1.3.84) (EC 3.2.2.-) ([Protein ADP-ribosylglutamate] hydrolase)
   phosphate + ADP-ribose => H2O + ADP-D-ribose 1''-phosphate  (cytoplasm)
   Genes: PDL32

4340. ADP-ribose 1''-phosphate phosphatase (EC 3.1.3.84) (EC 3.2.2.-) ([Protein ADP-ribosylglutamate] hydrolase)
   H2O + ADP-D-ribose 1''-phosphate => phosphate + ADP-ribose  (cytoplasm)
   Genes: PDL32

4341. ADP-ribose pyrophosphatase (EC 3.6.1.13) (ADP-ribose diphosphatase) (ADP-ribose phosphohydrolase) (Adenosine diphosphoribose pyrophosphatase) (ADPR-PPase)
   H2O + ADP-ribose => 2 H+ + AMP + D-ribofuranose 5-phosphate  (cytoplasm)
   Genes: YSA1

4342. ADP-ribose pyrophosphatase (EC 3.6.1.13) (ADP-ribose diphosphatase) (ADP-ribose phosphohydrolase) (Adenosine diphosphoribose pyrophosphatase) (ADPR-PPase)
   2 H+ + AMP + D-ribofuranose 5-phosphate => H2O + ADP-ribose  (cytoplasm)
   Genes: YSA1

4343. ADP-ribose diphosphatase
   H2O + ADP-ribose => 2 H+ + AMP + ribose-5-phosphate  (cytoplasm)

4344. Ubiquitin of protein
   H2O + ATP + Ubiquitin => H+ + AMP + diphosphate + Ubiquitin_for_Transfer  (cytoplasm)

4345. DAG lipase (1-16:0, 2-26:0), lipid particle
   H2O + diglyceride (1-26:0, 2-16:0) => H+ + cerotic acid + 1-monoglyceride (16:0)  (lipid particle)
   Genes: TGL3

4346. fatty-acid--CoA ligase (cerotic acid), lipid particle
   CoA + ATP + cerotic acid => diphosphate + AMP + hexacosanoyl-CoA  (lipid particle)
   Genes: FAT1

4347. fatty-acid--CoA ligase (cerotic acid), lipid particle
   diphosphate + AMP + hexacosanoyl-CoA => CoA + ATP + cerotic acid  (lipid particle)
   Genes: FAT1

4348. r_0271_1_complex_formation
   YLR307W_folding => r_0271_1_complex  (cytoplasm)

4349. r_0271_2_complex_formation
   YLR308W_folding => r_0271_2_complex  (cytoplasm)

4350. r_0304_complex_formation
   2 YDR044W_folding => r_0304_complex  (cytoplasm)

4351. r_0481_1_complex_formation
   YCL035C_folding + 2 YPL091W_folding => r_0481_1_complex  (cytoplasm)

4352. r_0481_3_complex_formation
   2 YPL091W_folding + YDR513W_folding => r_0481_3_complex  (cytoplasm)

4353. r_0483_3_fwd_complex_formation
   YCL035C_folding => r_0483_3_fwd_complex  (cytoplasm)

4354. r_0483_3_rvs_complex_formation
   YCL035C_folding => r_0483_3_rvs_complex  (cytoplasm)

4355. r_0483_4_fwd_complex_formation
   YDR513W_folding => r_0483_4_fwd_complex  (cytoplasm)

4356. r_0483_4_rvs_complex_formation
   YDR513W_folding => r_0483_4_rvs_complex  (cytoplasm)

4357. r_0483_5_fwd_complex_formation
   YIR037W_folding => r_0483_5_fwd_complex  (cytoplasm)

4358. r_0483_5_rvs_complex_formation
   YIR037W_folding => r_0483_5_rvs_complex  (cytoplasm)

4359. r_0974_1_complex_formation
   2 YER070W_folding => r_0974_1_complex  (cytoplasm)

4360. r_0974_3_complex_formation
   2 YIL066C_folding => r_0974_3_complex  (cytoplasm)

4361. r_0975_1_complex_formation
   2 YER070W_folding => r_0975_1_complex  (cytoplasm)

4362. r_0975_3_complex_formation
   2 YIL066C_folding => r_0975_3_complex  (cytoplasm)

4363. r_0976_1_complex_formation
   2 YER070W_folding => r_0976_1_complex  (cytoplasm)

4364. r_0976_3_complex_formation
   2 YIL066C_folding => r_0976_3_complex  (cytoplasm)

4365. r_0977_1_complex_formation
   2 YER070W_folding => r_0977_1_complex  (cytoplasm)

4366. r_0977_3_complex_formation
   2 YIL066C_folding => r_0977_3_complex  (cytoplasm)

4367. r_0978_1_complex_formation
   2 YER070W_folding => r_0978_1_complex  (cytoplasm)

4368. r_0978_3_complex_formation
   2 YIL066C_folding => r_0978_3_complex  (cytoplasm)

4369. r_0979_1_complex_formation
   2 YER070W_folding => r_0979_1_complex  (cytoplasm)

4370. r_0979_3_complex_formation
   2 YIL066C_folding => r_0979_3_complex  (cytoplasm)

4371. r_1038_3_complex_formation
   2 YDR353W_folding => r_1038_3_complex  (cytoplasm)

4372. r_1236_fwd_complex_formation
   YKL188C_folding + YPL147W_folding => r_1236_fwd_complex  (cytoplasm)

4373. r_1236_rvs_complex_formation
   YKL188C_folding + YPL147W_folding => r_1236_rvs_complex  (cytoplasm)

4374. r_1771_fwd_complex_formation
   YKL188C_folding + YPL147W_folding => r_1771_fwd_complex  (cytoplasm)

4375. r_1771_rvs_complex_formation
   YKL188C_folding + YPL147W_folding => r_1771_rvs_complex  (cytoplasm)

4376. r_1772_fwd_complex_formation
   YKL188C_folding + YPL147W_folding => r_1772_fwd_complex  (cytoplasm)

4377. r_1772_rvs_complex_formation
   YKL188C_folding + YPL147W_folding => r_1772_rvs_complex  (cytoplasm)

4378. r_1774_fwd_complex_formation
   YKL188C_folding + YPL147W_folding => r_1774_fwd_complex  (cytoplasm)

4379. r_1774_rvs_complex_formation
   YKL188C_folding + YPL147W_folding => r_1774_rvs_complex  (cytoplasm)

4380. r_2219_complex_formation
   YKL188C_folding + YPL147W_folding => r_2219_complex  (cytoplasm)

4381. r_2220_complex_formation
   YKL188C_folding + YPL147W_folding => r_2220_complex  (cytoplasm)

4382. r_2221_complex_formation
   YKL188C_folding + YPL147W_folding => r_2221_complex  (cytoplasm)

4383. r_2222_complex_formation
   YKL188C_folding + YPL147W_folding => r_2222_complex  (cytoplasm)

4384. r_2223_complex_formation
   YKL188C_folding + YPL147W_folding => r_2223_complex  (cytoplasm)

4385. r_2224_complex_formation
   YKL188C_folding + YPL147W_folding => r_2224_complex  (cytoplasm)

4386. r_2225_complex_formation
   YKL188C_folding + YPL147W_folding => r_2225_complex  (cytoplasm)

4387. r_2226_complex_formation
   YKL188C_folding + YPL147W_folding => r_2226_complex  (cytoplasm)

4388. r_2227_complex_formation
   YKL188C_folding + YPL147W_folding => r_2227_complex  (cytoplasm)

4389. r_2228_complex_formation
   YKL188C_folding + YPL147W_folding => r_2228_complex  (cytoplasm)

4390. r_2231_fwd_complex_formation
   YKL188C_folding + YPL147W_folding => r_2231_fwd_complex  (cytoplasm)

4391. r_2231_rvs_complex_formation
   YKL188C_folding + YPL147W_folding => r_2231_rvs_complex  (cytoplasm)

4392. r_2340_3_complex_formation
   YOR081C_folding => r_2340_3_complex  (cytoplasm)

4393. r_2341_3_complex_formation
   YOR081C_folding => r_2341_3_complex  (cytoplasm)

4394. r_2342_3_complex_formation
   YOR081C_folding => r_2342_3_complex  (cytoplasm)

4395. r_2343_3_complex_formation
   YOR081C_folding => r_2343_3_complex  (cytoplasm)

4396. r_3264_4_complex_formation
   YOR081C_folding => r_3264_4_complex  (cytoplasm)

4397. r_3265_4_complex_formation
   YOR081C_folding => r_3265_4_complex  (cytoplasm)

4398. r_3266_4_complex_formation
   YOR081C_folding => r_3266_4_complex  (cytoplasm)

4399. r_3267_4_complex_formation
   YOR081C_folding => r_3267_4_complex  (cytoplasm)

4400. r_3268_4_complex_formation
   YOR081C_folding => r_3268_4_complex  (cytoplasm)

4401. r_3269_4_complex_formation
   YOR081C_folding => r_3269_4_complex  (cytoplasm)

4402. r_3270_4_complex_formation
   YOR081C_folding => r_3270_4_complex  (cytoplasm)

4403. r_3271_4_complex_formation
   YOR081C_folding => r_3271_4_complex  (cytoplasm)

4404. r_3272_4_complex_formation
   YOR081C_folding => r_3272_4_complex  (cytoplasm)

4405. r_3273_4_complex_formation
   YOR081C_folding => r_3273_4_complex  (cytoplasm)

4406. r_3274_4_complex_formation
   YOR081C_folding => r_3274_4_complex  (cytoplasm)

4407. r_3275_4_complex_formation
   YOR081C_folding => r_3275_4_complex  (cytoplasm)

4408. r_3276_4_complex_formation
   YOR081C_folding => r_3276_4_complex  (cytoplasm)

4409. r_3277_4_complex_formation
   YOR081C_folding => r_3277_4_complex  (cytoplasm)

4410. r_3278_4_complex_formation
   YOR081C_folding => r_3278_4_complex  (cytoplasm)

4411. r_3279_4_complex_formation
   YOR081C_folding => r_3279_4_complex  (cytoplasm)

4412. r_3280_4_complex_formation
   YOR081C_folding => r_3280_4_complex  (cytoplasm)

4413. r_3281_4_complex_formation
   YOR081C_folding => r_3281_4_complex  (cytoplasm)

4414. r_3282_4_complex_formation
   YOR081C_folding => r_3282_4_complex  (cytoplasm)

4415. r_3283_4_complex_formation
   YOR081C_folding => r_3283_4_complex  (cytoplasm)

4416. r_3284_4_complex_formation
   YOR081C_folding => r_3284_4_complex  (cytoplasm)

4417. r_3285_4_complex_formation
   YOR081C_folding => r_3285_4_complex  (cytoplasm)

4418. r_3286_4_complex_formation
   YOR081C_folding => r_3286_4_complex  (cytoplasm)

4419. r_3287_4_complex_formation
   YOR081C_folding => r_3287_4_complex  (cytoplasm)

4420. r_3288_4_complex_formation
   YOR081C_folding => r_3288_4_complex  (cytoplasm)

4421. r_3289_4_complex_formation
   YOR081C_folding => r_3289_4_complex  (cytoplasm)

4422. r_3290_4_complex_formation
   YOR081C_folding => r_3290_4_complex  (cytoplasm)

4423. r_3291_4_complex_formation
   YOR081C_folding => r_3291_4_complex  (cytoplasm)

4424. r_3292_4_complex_formation
   YOR081C_folding => r_3292_4_complex  (cytoplasm)

4425. r_3293_4_complex_formation
   YOR081C_folding => r_3293_4_complex  (cytoplasm)

4426. r_3294_4_complex_formation
   YOR081C_folding => r_3294_4_complex  (cytoplasm)

4427. r_3295_4_complex_formation
   YOR081C_folding => r_3295_4_complex  (cytoplasm)

4428. r_4157_2_fwd_complex_formation
   2 YMR087W_folding => r_4157_2_fwd_complex  (cytoplasm)

4429. r_4157_2_rvs_complex_formation
   2 YMR087W_folding => r_4157_2_rvs_complex  (cytoplasm)

4430. r_4270_fwd_complex_formation
   2 YJR104C_folding => r_4270_fwd_complex  (cytoplasm)

4431. r_4270_rvs_complex_formation
   2 YJR104C_folding => r_4270_rvs_complex  (cytoplasm)

4432. r_4277_2_fwd_complex_formation
   YPR139C_folding => r_4277_2_fwd_complex  (cytoplasm)

4433. r_4277_2_rvs_complex_formation
   YPR139C_folding => r_4277_2_rvs_complex  (cytoplasm)

4434. Q0045 folding into m
   Q0045_peptide => Q0045_folding  (mitochondrion)

4435. r_0438_1_complex_formation
   YEL039C_folding [mitochondrion] + Q0045_folding [mitochondrion] + Q0250_folding [mitochondrion] + Q0275_folding [mitochondrion] + YDL067C_folding [mitochondrion] + YGL187C_folding [mitochondrion] + YGL191W_folding [mitochondrion] + YHR051W_folding [mitochondrion] + YIL111W_folding [mitochondrion] + YLR038C_folding [mitochondrion] + 2 YLR395C_folding [mitochondrion] + YMR256C_folding [mitochondrion] => r_0438_1_complex [cytoplasm]

4436. r_0438_2_complex_formation
   YEL039C_folding [mitochondrion] + Q0045_folding [mitochondrion] + Q0250_folding [mitochondrion] + Q0275_folding [mitochondrion] + YDL067C_folding [mitochondrion] + YGL187C_folding [mitochondrion] + YGL191W_folding [mitochondrion] + YHR051W_folding [mitochondrion] + YLR038C_folding [mitochondrion] + 2 YLR395C_folding [mitochondrion] + YMR256C_folding [mitochondrion] + YNL052W_folding [mitochondrion] => r_0438_2_complex [cytoplasm]

4437. r_0438_3_complex_formation
   YJR048W_folding [mitochondrion] + Q0045_folding [mitochondrion] + Q0250_folding [mitochondrion] + Q0275_folding [mitochondrion] + YDL067C_folding [mitochondrion] + YGL187C_folding [mitochondrion] + YGL191W_folding [mitochondrion] + YHR051W_folding [mitochondrion] + YIL111W_folding [mitochondrion] + YLR038C_folding [mitochondrion] + 2 YLR395C_folding [mitochondrion] + YMR256C_folding [mitochondrion] => r_0438_3_complex [cytoplasm]

4438. r_0438_4_complex_formation
   YJR048W_folding [mitochondrion] + Q0045_folding [mitochondrion] + Q0250_folding [mitochondrion] + Q0275_folding [mitochondrion] + YDL067C_folding [mitochondrion] + YGL187C_folding [mitochondrion] + YGL191W_folding [mitochondrion] + YHR051W_folding [mitochondrion] + YLR038C_folding [mitochondrion] + 2 YLR395C_folding [mitochondrion] + YMR256C_folding [mitochondrion] + YNL052W_folding [mitochondrion] => r_0438_4_complex [cytoplasm]

4439. r_0438_5_complex_formation
   Q0045_folding [mitochondrion] + Q0250_folding [mitochondrion] + Q0275_folding [mitochondrion] + YDL067C_folding [mitochondrion] + YHR116W_folding [cytoplasm] + YDR231C_folding [mitochondrion] + YGR062C_folding [mitochondrion] + YJL003W_folding [mitochondrion] + YPL132W_folding [mitochondrion] + YLL018C_A_folding [cytoplasm] => r_0438_5_complex [cytoplasm]

4440. Q0045 Misfolding
   Q0045_folding => Q0045_misfolding  (mitochondrion)

4441. Q0045 Misfolding
   Q0045_misfolding => Q0045_subunit  (mitochondrion)

4442. Q0080 folding into m
   Q0080_peptide => Q0080_folding  (mitochondrion)

4443. r_0226_1_complex_formation
   Q0080_folding [mitochondrion] + Q0085_folding [mitochondrion] + 10 Q0130_folding [mitochondrion] + 3 YBL099W_folding [mitochondrion] + YBR039W_folding [mitochondrion] + YDL004W_folding [mitochondrion] + YDR298C_folding [mitochondrion] + YDR377W_folding [mitochondrion] + 3 YJR121W_folding [mitochondrion] + YKL016C_folding [mitochondrion] + YLR295C_folding [mitochondrion] + YML081C_A_folding [mitochondrion] + YPL078C_folding [mitochondrion] + YPL271W_folding [mitochondrion] + YDR322C_A_folding [mitochondrion] => r_0226_1_complex [cytoplasm]

4444. r_0226_2_complex_formation
   Q0080_folding [mitochondrion] + Q0085_folding [mitochondrion] + 10 Q0130_folding [mitochondrion] + 3 YBL099W_folding [mitochondrion] + YBR039W_folding [mitochondrion] + YDL004W_folding [mitochondrion] + YDR298C_folding [mitochondrion] + YDR377W_folding [mitochondrion] + 3 YJR121W_folding [mitochondrion] + YKL016C_folding [mitochondrion] + YLR295C_folding [mitochondrion] + YML081C_A_folding [mitochondrion] + YPL078C_folding [mitochondrion] + YPL271W_folding [mitochondrion] + YPR020W_folding [mitochondrion] => r_0226_2_complex [cytoplasm]

4445. r_0226_3_complex_formation
   Q0080_folding [mitochondrion] + Q0085_folding [mitochondrion] + 10 Q0130_folding [mitochondrion] + 3 YBL099W_folding [mitochondrion] + YBR039W_folding [mitochondrion] + YDL004W_folding [mitochondrion] + YDR298C_folding [mitochondrion] + YDR377W_folding [mitochondrion] + 3 YJR121W_folding [mitochondrion] + YKL016C_folding [mitochondrion] + YLR295C_folding [mitochondrion] + YML081C_A_folding [mitochondrion] + YPL078C_folding [mitochondrion] + YPL271W_folding [mitochondrion] + YDR322C_A_folding [mitochondrion] + 2 YOL077W_A_folding [mitochondrion] + YCL005W_A_folding [vacuolar membrane] + YJL180C_folding [mitochondrion] + YLR393W_folding [mitochondrion] + YNL315C_folding [mitochondrion] => r_0226_3_complex [cytoplasm]

4446. Q0080 Misfolding
   Q0080_folding => Q0080_misfolding  (mitochondrion)

4447. Q0080 Misfolding
   Q0080_misfolding => Q0080_subunit  (mitochondrion)

4448. Q0085 folding into m
   Q0085_peptide => Q0085_folding  (mitochondrion)

4449. Q0085 Misfolding
   Q0085_folding => Q0085_misfolding  (mitochondrion)

4450. Q0085 Misfolding
   Q0085_misfolding => Q0085_subunit  (mitochondrion)

4451. Q0105 folding into m
   Q0105_peptide => Q0105_folding  (mitochondrion)

4452. r_0439_1_complex_formation
   YEL039C_folding [mitochondrion] + Q0105_folding [mitochondrion] + YBL045C_folding [mitochondrion] + YDR529C_folding [mitochondrion] + YEL024W_folding [mitochondrion] + YFR033C_folding [mitochondrion] + YGR183C_folding [mitochondrion] + YHR001W_A_folding [mitochondrion] + YJL166W_folding [mitochondrion] + YOR065W_folding [mitochondrion] + YPR191W_folding [mitochondrion] => r_0439_1_complex [cytoplasm]

4453. r_0439_2_complex_formation
   YJR048W_folding [mitochondrion] + Q0105_folding [mitochondrion] + YBL045C_folding [mitochondrion] + YDR529C_folding [mitochondrion] + YEL024W_folding [mitochondrion] + YFR033C_folding [mitochondrion] + YGR183C_folding [mitochondrion] + YHR001W_A_folding [mitochondrion] + YJL166W_folding [mitochondrion] + YOR065W_folding [mitochondrion] + YPR191W_folding [mitochondrion] => r_0439_2_complex [cytoplasm]

4454. Q0105 Misfolding
   Q0105_folding => Q0105_misfolding  (mitochondrion)

4455. Q0105 Misfolding
   Q0105_misfolding => Q0105_subunit  (mitochondrion)

4456. Q0130 folding into m
   Q0130_peptide => Q0130_folding  (mitochondrion)

4457. Q0130 Misfolding
   Q0130_folding => Q0130_misfolding  (mitochondrion)

4458. Q0130 Misfolding
   Q0130_misfolding => Q0130_subunit  (mitochondrion)

4459. Q0250 folding into m
   Q0250_peptide => Q0250_folding  (mitochondrion)

4460. Q0250 Misfolding
   Q0250_folding => Q0250_misfolding  (mitochondrion)

4461. Q0250 Misfolding
   Q0250_misfolding => Q0250_subunit  (mitochondrion)

4462. Q0275 folding into m
   Q0275_peptide => Q0275_folding  (mitochondrion)

4463. Q0275 Misfolding
   Q0275_folding => Q0275_misfolding  (mitochondrion)

4464. Q0275 Misfolding
   Q0275_misfolding => Q0275_subunit  (mitochondrion)

4465. YAL022C ERAD misfold sec Kar2p complex
   13 H2O + 13 ATP + YAL022C => 13 H+ + 13 phosphate + 13 ADP + YAL022C_misf  (endoplasmic reticulum)

4466. YAL022C_ERAD2B
   YAL022C_misf => YAL022C_misf_G1  (endoplasmic reticulum)

4467. YAL022C_ER no real function3
   YAL022C_misf_G1 => YAL022C_misf_G2  (endoplasmic reticulum)

4468. YAL022C_ER no real function4
   YAL022C_misf_G2 => YAL022C_misf_G3  (endoplasmic reticulum)

4469. YAL022C_GPImisfoldII
   YAL022C_misf_G3 => YAL022C_misf_G4  (endoplasmic reticulum)

4470. YAL022C_Survaliancecplx formation of misfoled protein_Yos9p_Hrd3p_Hrd1p_Usa1p_Der1p
   YAL022C_misf_G4 => YAL022C_misf_G5  (endoplasmic reticulum)

4471. YAL022C_cycle_accumulation
   YAL022C_misf => YAL022C_misf2  (endoplasmic reticulum)

4472. YAL022C cycle accumulation sec acc kar2p complex
   130 H2O + 130 ATP + YAL022C_misf2 => 130 H+ + 130 phosphate + 130 ADP + YAL022C_misfolding_acc  (endoplasmic reticulum)

4473. YAL022C ERAD sec Dsk2p Rad23p Uba1p complex
   YAL022C_misf_G6 => YAL022C_misfolding  (cytoplasm)

4474. YAL022C_degradation_misfolding_c
   YAL022C_misfolding => YAL022C_subunit  (cytoplasm)

4475. r_YAL022C_subunit_degradation
   672 H2O + 672 ATP + YAL022C_subunit => 672 H+ + 672 phosphate + 32 L-glutamate + 20 L-methionine + 26 L-alanine + 12 L-glutamine + 672 ADP + 25 L-aspartate + 29 L-glycine + 18 L-arginine + 23 L-asparagine + 48 L-serine + 4 L-cysteine + 9 L-histidine + 44 L-isoleucine + 16 L-proline + 36 L-threonine + 8 L-tryptophan + 15 L-tyrosine + 51 L-leucine + 20 L-lysine + 40 L-phenylalanine + 42 L-valine  (cytoplasm)

4476. YAL022C_COPII_TransM_ERGL1B_sec_Sec12p_Sar1p_Sec23p_Sec24p_Bet1p_Bos1p_complex Pre budding complex forming for soluble proteins
   H2O + GTP + YAL022C => H+ + phosphate + GDP + YAL022C_COP_coated  (endoplasmic reticulum)

4477. YAL022C Mature
   YAL022C => YAL022C_mature  (Golgi)

4478. YAL023C_degradation_misfolding_c
   YAL023C_misfolding => YAL023C_subunit  (cytoplasm)

4479. r_YAL023C_subunit_degradation
   986 H2O + 986 ATP + YAL023C_subunit => 986 H+ + 986 phosphate + 30 L-glutamate + 25 L-methionine + 45 L-alanine + 22 L-glutamine + 986 ADP + 36 L-aspartate + 50 L-glycine + 33 L-arginine + 37 L-asparagine + 67 L-serine + 11 L-cysteine + 21 L-histidine + 39 L-isoleucine + 35 L-proline + 37 L-threonine + 27 L-tryptophan + 34 L-tyrosine + 79 L-leucine + 34 L-lysine + 51 L-phenylalanine + 47 L-valine  (cytoplasm)

4480. YAL023C M8 GLNG Golgi N linked glycosylation I sec ManI complex
   9 H2O + YAL023C_M8 => 9 D-mannose + YAL023C_M8_M5  (Golgi)

4481. YAL023C M8 GLNG Golgi N linked glycosylation II sec ManII complex
   3 H2O + YAL023C_M8_M5 => 3 D-mannose + YAL023C_M8_M3  (Golgi)

4482. YAL023C M8 GLNG Golgi N linked glycosylation III sec GnTI complex
   3 UDP-N-acetyl-alpha-D-glucosamine + YAL023C_M8_M3 => 3 H+ + 3 UDP + YAL023C_M8_GNG_M3GNA3  (Golgi)

4483. YAL023C M8 GLNG Golgi N linked glycosylation II sec GnTII complex
   3 UDP-N-acetyl-alpha-D-glucosamine + YAL023C_M8_GNG_M3GNA3 => 3 H+ + 3 UDP + YAL023C_M8_GNG_M3GNA4  (Golgi)

4484. YAL023C M8 GLNG Golgi N linked glycosylation II sec GalT complex
   6 UDP-D-galactose + YAL023C_M8_GNG_M3GNA4 => 6 UDP + YAL023C_M8_GNG_M3GNA4G2  (Golgi)

4485. YAL023C M8 GLNG Golgi N linked glycosylation II sec SiaT complex
   6 CMP-N-acetylneuraminate + YAL023C_M8_GNG_M3GNA4G2 => 6 CMP + YAL023C_M8_GNG_M3GNA4G2S2  (Golgi)

4486. YAL023C_M8_GNG_M3GNA4G2S2 Mature
   YAL023C_M8_GNG_M3GNA4G2S2 => YAL023C_M8_GNG_M3GNA4G2S2_mature  (Golgi)

4487. YAL026C ERAD misfold sec Kar2p complex
   34 H2O + 34 ATP + YAL026C => 34 H+ + 34 phosphate + 34 ADP + YAL026C_misf  (endoplasmic reticulum)

4488. YAL026C_ERAD2B
   YAL026C_misf => YAL026C_misf_G1  (endoplasmic reticulum)

4489. YAL026C_ER no real function3
   YAL026C_misf_G1 => YAL026C_misf_G2  (endoplasmic reticulum)

4490. YAL026C_ER no real function4
   YAL026C_misf_G2 => YAL026C_misf_G3  (endoplasmic reticulum)

4491. YAL026C_GPImisfoldII
   YAL026C_misf_G3 => YAL026C_misf_G4  (endoplasmic reticulum)

4492. YAL026C_Survaliancecplx formation of misfoled protein_Yos9p_Hrd3p_Hrd1p_Usa1p_Der1p
   YAL026C_misf_G4 => YAL026C_misf_G5  (endoplasmic reticulum)

4493. YAL026C_cycle_accumulation
   YAL026C_misf => YAL026C_misf2  (endoplasmic reticulum)

4494. YAL026C cycle accumulation sec acc kar2p complex
   340 H2O + 340 ATP + YAL026C_misf2 => 340 H+ + 340 phosphate + 340 ADP + YAL026C_misfolding_acc  (endoplasmic reticulum)

4495. YAL026C ERAD sec Dsk2p Rad23p Uba1p complex
   YAL026C_misf_G6 => YAL026C_misfolding  (cytoplasm)

4496. YAL026C_degradation_misfolding_c
   YAL026C_misfolding => YAL026C_subunit  (cytoplasm)

4497. r_YAL026C_subunit_degradation
   1761 H2O + 1761 ATP + YAL026C_subunit => 1761 H+ + 1761 phosphate + 89 L-glutamate + 29 L-methionine + 87 L-alanine + 47 L-glutamine + 1761 ADP + 85 L-aspartate + 76 L-glycine + 58 L-arginine + 82 L-asparagine + 97 L-serine + 13 L-cysteine + 27 L-histidine + 109 L-isoleucine + 45 L-proline + 84 L-threonine + 18 L-tryptophan + 52 L-tyrosine + 126 L-leucine + 78 L-lysine + 79 L-phenylalanine + 75 L-valine  (cytoplasm)

4498. YAL026C_COPII_TransM_ERGL1B_sec_Sec12p_Sar1p_Sec23p_Sec24p_Bet1p_Bos1p_complex Pre budding complex forming for soluble proteins
   H2O + GTP + YAL026C => H+ + phosphate + GDP + YAL026C_COP_coated  (endoplasmic reticulum)

4499. YAL026C Mature
   YAL026C => YAL026C_mature  (Golgi)

4500. YAL026C mature transportFromGolgiToOthercompartment
   YAL026C_mature => YAL026C_folding  (Golgi)

4501. YAL039C folding into m
   YAL039C_peptide => YAL039C_folding  (mitochondrion)

4502. YAL039C Misfolding
   YAL039C_folding => YAL039C_misfolding  (mitochondrion)

4503. YAL039C Misfolding
   YAL039C_misfolding => YAL039C_subunit  (mitochondrion)

4504. YAL044C folding into m
   YAL044C_peptide => YAL044C_folding  (mitochondrion)

4505. YAL044C Misfolding
   YAL044C_folding => YAL044C_misfolding  (mitochondrion)

4506. YAL044C Misfolding
   YAL044C_misfolding => YAL044C_subunit  (mitochondrion)

4507. YAL053W_degradation_misfolding_c
   YAL053W_misfolding => YAL053W_subunit  (cytoplasm)

4508. r_YAL053W_subunit_degradation
   989 H2O + 989 ATP + YAL053W_subunit => 989 H+ + 989 phosphate + 23 L-glutamate + 15 L-methionine + 61 L-alanine + 30 L-glutamine + 989 ADP + 36 L-aspartate + 29 L-glycine + 26 L-arginine + 57 L-asparagine + 71 L-serine + 7 L-cysteine + 5 L-histidine + 50 L-isoleucine + 26 L-proline + 53 L-threonine + 9 L-tryptophan + 27 L-tyrosine + 81 L-leucine + 35 L-lysine + 59 L-phenylalanine + 62 L-valine  (cytoplasm)

4509. YAL053W M8 GLNG Golgi N linked glycosylation I sec ManI complex
   15 H2O + YAL053W_M8 => 15 D-mannose + YAL053W_M8_M5  (Golgi)

4510. YAL053W M8 GLNG Golgi N linked glycosylation II sec ManII complex
   5 H2O + YAL053W_M8_M5 => 5 D-mannose + YAL053W_M8_M3  (Golgi)

4511. YAL053W M8 GLNG Golgi N linked glycosylation III sec GnTI complex
   5 UDP-N-acetyl-alpha-D-glucosamine + YAL053W_M8_M3 => 5 H+ + 5 UDP + YAL053W_M8_GNG_M3GNA3  (Golgi)

4512. YAL053W M8 GLNG Golgi N linked glycosylation II sec GnTII complex
   5 UDP-N-acetyl-alpha-D-glucosamine + YAL053W_M8_GNG_M3GNA3 => 5 H+ + 5 UDP + YAL053W_M8_GNG_M3GNA4  (Golgi)

4513. YAL053W M8 GLNG Golgi N linked glycosylation II sec GalT complex
   10 UDP-D-galactose + YAL053W_M8_GNG_M3GNA4 => 10 UDP + YAL053W_M8_GNG_M3GNA4G2  (Golgi)

4514. YAL053W M8 GLNG Golgi N linked glycosylation II sec SiaT complex
   10 CMP-N-acetylneuraminate + YAL053W_M8_GNG_M3GNA4G2 => 10 CMP + YAL053W_M8_GNG_M3GNA4G2S2  (Golgi)

4515. YAL053W_M8_GNG_M3GNA4G2S2 Mature
   YAL053W_M8_GNG_M3GNA4G2S2 => YAL053W_M8_GNG_M3GNA4G2S2_mature  (Golgi)

4516. YAL062W folding into n
   YAL062W_peptide => YAL062W_folding  (nucleus)

4517. YAL062W Misfolding
   YAL062W_folding => YAL062W_misfolding  (nucleus)

4518. YAL062W Misfolding
   YAL062W_misfolding => YAL062W_subunit  (nucleus)

4519. YAR015W folding into n
   YAR015W_peptide => YAR015W_folding  (nucleus)

4520. YAR015W Misfolding
   YAR015W_folding => YAR015W_misfolding  (nucleus)

4521. YAR015W Misfolding
   YAR015W_misfolding => YAR015W_subunit  (nucleus)

4522. YAR035W folding into m
   YAR035W_peptide => YAR035W_folding  (mitochondrion)

4523. YAR035W Misfolding
   YAR035W_folding => YAR035W_misfolding  (mitochondrion)

4524. YAR035W Misfolding
   YAR035W_misfolding => YAR035W_subunit  (mitochondrion)

4525. YAR071W_degradation_misfolding_c
   YAR071W_misfolding => YAR071W_subunit  (cytoplasm)

4526. r_YAR071W_subunit_degradation
   585 H2O + 585 ATP + YAR071W_subunit => 585 H+ + 585 phosphate + 24 L-glutamate + 8 L-methionine + 25 L-alanine + 15 L-glutamine + 585 ADP + 34 L-aspartate + 29 L-glycine + 15 L-arginine + 32 L-asparagine + 36 L-serine + 9 L-cysteine + 9 L-histidine + 22 L-isoleucine + 13 L-proline + 37 L-threonine + 7 L-tryptophan + 27 L-tyrosine + 32 L-leucine + 25 L-lysine + 26 L-phenylalanine + 26 L-valine  (cytoplasm)

4527. YAR071W M8 GLNG Golgi N linked glycosylation I sec ManI complex
   30 H2O + YAR071W_M8 => 30 D-mannose + YAR071W_M8_M5  (Golgi)

4528. YAR071W M8 GLNG Golgi N linked glycosylation II sec ManII complex
   10 H2O + YAR071W_M8_M5 => 10 D-mannose + YAR071W_M8_M3  (Golgi)

4529. YAR071W M8 GLNG Golgi N linked glycosylation III sec GnTI complex
   10 UDP-N-acetyl-alpha-D-glucosamine + YAR071W_M8_M3 => 10 H+ + 10 UDP + YAR071W_M8_GNG_M3GNA3  (Golgi)

4530. YAR071W M8 GLNG Golgi N linked glycosylation II sec GnTII complex
   10 UDP-N-acetyl-alpha-D-glucosamine + YAR071W_M8_GNG_M3GNA3 => 10 H+ + 10 UDP + YAR071W_M8_GNG_M3GNA4  (Golgi)

4531. YAR071W M8 GLNG Golgi N linked glycosylation II sec GalT complex
   20 UDP-D-galactose + YAR071W_M8_GNG_M3GNA4 => 20 UDP + YAR071W_M8_GNG_M3GNA4G2  (Golgi)

4532. YAR071W M8 GLNG Golgi N linked glycosylation II sec SiaT complex
   20 CMP-N-acetylneuraminate + YAR071W_M8_GNG_M3GNA4G2 => 20 CMP + YAR071W_M8_GNG_M3GNA4G2S2  (Golgi)

4533. YAR071W_M8_GNG_M3GNA4G2S2 Mature
   YAR071W_M8_GNG_M3GNA4G2S2 => YAR071W_M8_GNG_M3GNA4G2S2_mature  (Golgi)

4534. YBL011W ERAD misfold sec Kar2p complex
   19 H2O + 19 ATP + YBL011W => 19 H+ + 19 phosphate + 19 ADP + YBL011W_misf  (endoplasmic reticulum)

4535. YBL011W_ERAD2B
   YBL011W_misf => YBL011W_misf_G1  (endoplasmic reticulum)

4536. YBL011W_ER no real function3
   YBL011W_misf_G1 => YBL011W_misf_G2  (endoplasmic reticulum)

4537. YBL011W_ER no real function4
   YBL011W_misf_G2 => YBL011W_misf_G3  (endoplasmic reticulum)

4538. YBL011W_GPImisfoldII
   YBL011W_misf_G3 => YBL011W_misf_G4  (endoplasmic reticulum)

4539. YBL011W sec Cue1p Ubc6p Ubc7p Hrd1p Hrd3p Der1p complex
   YBL011W_misf_G4 => YBL011W_misf_G5  (endoplasmic reticulum)

4540. YBL011W_ERADM2_sec_Cue1p_Ubc6p_Ubc7p_Doa10p_complex
   YBL011W_misf_G4 => YBL011W_misf_G5  (endoplasmic reticulum)

4541. YBL011W_cycle_accumulation
   YBL011W_misf => YBL011W_misf2  (endoplasmic reticulum)

4542. YBL011W cycle accumulation sec acc kar2p complex
   190 H2O + 190 ATP + YBL011W_misf2 => 190 H+ + 190 phosphate + 190 ADP + YBL011W_misfolding_acc  (endoplasmic reticulum)

4543. YBL011W ERAD sec Dsk2p Rad23p Uba1p complex
   YBL011W_misf_G6 => YBL011W_misfolding  (cytoplasm)

4544. YBL011W_degradation_misfolding_c
   YBL011W_misfolding => YBL011W_subunit  (cytoplasm)

4545. r_YBL011W_subunit_degradation
   986 H2O + 986 ATP + YBL011W_subunit => 986 H+ + 986 phosphate + 63 L-glutamate + 20 L-methionine + 50 L-alanine + 21 L-glutamine + 986 ADP + 36 L-aspartate + 38 L-glycine + 38 L-arginine + 33 L-asparagine + 64 L-serine + 9 L-cysteine + 19 L-histidine + 55 L-isoleucine + 37 L-proline + 37 L-threonine + 4 L-tryptophan + 24 L-tyrosine + 65 L-leucine + 59 L-lysine + 38 L-phenylalanine + 50 L-valine  (cytoplasm)

4546. YBL011W_COPII_TransM_ERGL1B_sec_Sec12p_Sar1p_Sec23p_Sec24p_Bet1p_Bos1p_complex Pre budding complex forming for soluble proteins
   H2O + GTP + YBL011W => H+ + phosphate + GDP + YBL011W_COP_coated  (endoplasmic reticulum)

4547. YBL011W Mature
   YBL011W => YBL011W_mature  (Golgi)

4548. YBL013W folding into m
   YBL013W_peptide => YBL013W_folding  (mitochondrion)

4549. YBL013W Misfolding
   YBL013W_folding => YBL013W_misfolding  (mitochondrion)

4550. YBL013W Misfolding
   YBL013W_misfolding => YBL013W_subunit  (mitochondrion)

4551. YBL020W ERAD misfold sec Kar2p complex
   14 H2O + 14 ATP + YBL020W => 14 H+ + 14 phosphate + 14 ADP + YBL020W_misf  (endoplasmic reticulum)

4552. YBL020W_ERAD2B
   YBL020W_misf => YBL020W_misf_G1  (endoplasmic reticulum)

4553. YBL020W_ER no real function3
   YBL020W_misf_G1 => YBL020W_misf_G2  (endoplasmic reticulum)

4554. YBL020W_ER no real function4
   YBL020W_misf_G2 => YBL020W_misf_G3  (endoplasmic reticulum)

4555. YBL020W_GPImisfoldII
   YBL020W_misf_G3 => YBL020W_misf_G4  (endoplasmic reticulum)

4556. YBL020W sec Cue1p Ubc6p Ubc7p Hrd1p Hrd3p Der1p complex
   YBL020W_misf_G4 => YBL020W_misf_G5  (endoplasmic reticulum)

4557. YBL020W_ERADM2_sec_Cue1p_Ubc6p_Ubc7p_Doa10p_complex
   YBL020W_misf_G4 => YBL020W_misf_G5  (endoplasmic reticulum)

4558. YBL020W_cycle_accumulation
   YBL020W_misf => YBL020W_misf2  (endoplasmic reticulum)

4559. YBL020W cycle accumulation sec acc kar2p complex
   140 H2O + 140 ATP + YBL020W_misf2 => 140 H+ + 140 phosphate + 140 ADP + YBL020W_misfolding_acc  (endoplasmic reticulum)

4560. YBL020W ERAD sec Dsk2p Rad23p Uba1p complex
   YBL020W_misf_G6 => YBL020W_misfolding  (cytoplasm)

4561. YBL020W_degradation_misfolding_c
   YBL020W_misfolding => YBL020W_subunit  (cytoplasm)

4562. r_YBL020W_subunit_degradation
   718 H2O + 718 ATP + YBL020W_subunit => 718 H+ + 718 phosphate + 22 L-glutamate + 10 L-methionine + 27 L-alanine + 19 L-glutamine + 718 ADP + 17 L-aspartate + 26 L-glycine + 21 L-arginine + 29 L-asparagine + 44 L-serine + 7 L-cysteine + 7 L-histidine + 56 L-isoleucine + 12 L-proline + 29 L-threonine + 9 L-tryptophan + 23 L-tyrosine + 79 L-leucine + 31 L-lysine + 55 L-phenylalanine + 31 L-valine  (cytoplasm)

4563. YBL020W_COPII_TransM_ERGL1B_sec_Sec12p_Sar1p_Sec23p_Sec24p_Bet1p_Bos1p_complex Pre budding complex forming for soluble proteins
   H2O + GTP + YBL020W => H+ + phosphate + GDP + YBL020W_COP_coated  (endoplasmic reticulum)

4564. YBL020W Mature
   YBL020W => YBL020W_mature  (Golgi)

4565. YBL030C folding into m
   YBL030C_peptide => YBL030C_folding  (mitochondrion)

4566. YBL030C Misfolding
   YBL030C_folding => YBL030C_misfolding  (mitochondrion)

4567. YBL030C Misfolding
   YBL030C_misfolding => YBL030C_subunit  (mitochondrion)

4568. YBL033C folding into n
   YBL033C_peptide => YBL033C_folding  (nucleus)

4569. YBL033C Misfolding
   YBL033C_folding => YBL033C_misfolding  (nucleus)

4570. YBL033C Misfolding
   YBL033C_misfolding => YBL033C_subunit  (nucleus)

4571. YBL039C folding into v
   YBL039C_peptide => YBL039C_folding  (vacuole)

4572. YBL039C Misfolding
   YBL039C_folding => YBL039C_misfolding  (vacuole)

4573. YBL039C Misfolding
   YBL039C_misfolding => YBL039C_subunit  (vacuole)

4574. YBL042C ERAD misfold sec Kar2p complex
   16 H2O + 16 ATP + YBL042C => 16 H+ + 16 phosphate + 16 ADP + YBL042C_misf  (endoplasmic reticulum)

4575. YBL042C_ERAD2B
   YBL042C_misf => YBL042C_misf_G1  (endoplasmic reticulum)

4576. YBL042C_ER no real function3
   YBL042C_misf_G1 => YBL042C_misf_G2  (endoplasmic reticulum)

4577. YBL042C_ER no real function4
   YBL042C_misf_G2 => YBL042C_misf_G3  (endoplasmic reticulum)

4578. YBL042C_GPImisfoldII
   YBL042C_misf_G3 => YBL042C_misf_G4  (endoplasmic reticulum)

4579. YBL042C_Survaliancecplx formation of misfoled protein_Yos9p_Hrd3p_Hrd1p_Usa1p_Der1p
   YBL042C_misf_G4 => YBL042C_misf_G5  (endoplasmic reticulum)

4580. YBL042C_cycle_accumulation
   YBL042C_misf => YBL042C_misf2  (endoplasmic reticulum)

4581. YBL042C cycle accumulation sec acc kar2p complex
   160 H2O + 160 ATP + YBL042C_misf2 => 160 H+ + 160 phosphate + 160 ADP + YBL042C_misfolding_acc  (endoplasmic reticulum)

4582. YBL042C ERAD sec Dsk2p Rad23p Uba1p complex
   YBL042C_misf_G6 => YBL042C_misfolding  (cytoplasm)

4583. YBL042C_degradation_misfolding_c
   YBL042C_misfolding => YBL042C_subunit  (cytoplasm)

4584. r_YBL042C_subunit_degradation
   830 H2O + 830 ATP + YBL042C_subunit => 830 H+ + 830 phosphate + 24 L-glutamate + 11 L-methionine + 49 L-alanine + 11 L-glutamine + 830 ADP + 30 L-aspartate + 41 L-glycine + 21 L-arginine + 35 L-asparagine + 52 L-serine + 11 L-cysteine + 5 L-histidine + 58 L-isoleucine + 22 L-proline + 40 L-threonine + 20 L-tryptophan + 36 L-tyrosine + 56 L-leucine + 34 L-lysine + 43 L-phenylalanine + 41 L-valine  (cytoplasm)

4585. YBL042C_COPII_TransM_ERGL1B_sec_Sec12p_Sar1p_Sec23p_Sec24p_Bet1p_Bos1p_complex Pre budding complex forming for soluble proteins
   H2O + GTP + YBL042C => H+ + phosphate + GDP + YBL042C_COP_coated  (endoplasmic reticulum)

4586. YBL042C Mature
   YBL042C => YBL042C_mature  (Golgi)

4587. YBL045C folding into m
   YBL045C_peptide => YBL045C_folding  (mitochondrion)

4588. YBL045C Misfolding
   YBL045C_folding => YBL045C_misfolding  (mitochondrion)

4589. YBL045C Misfolding
   YBL045C_misfolding => YBL045C_subunit  (mitochondrion)

4590. YBL064C folding into m
   YBL064C_peptide => YBL064C_folding  (mitochondrion)

4591. YBL064C Misfolding
   YBL064C_folding => YBL064C_misfolding  (mitochondrion)

4592. YBL064C Misfolding
   YBL064C_misfolding => YBL064C_subunit  (mitochondrion)